NAD Metabolism in an organism or community that the file does not name
Subsystem of M_tuberculosis_iNJ661m (ankueken/network_reduction_by_balanced_complexes), a genome-scale metabolic model of an organism or community that the file does not name. It holds 3 reactions.
The model file names no subsystems; reactions are grouped by the subsystem or pathway that their identifiers have in BiGG, VMH, KEGG or MetaCyc, so a group may be only a fragment of its pathway.

1. Nicotinate-mononucleotide adenylyltransferase, EC 6.3.5.1
   ATP C10H12N5O13P3 + Deamino-NAD+ + L-Glutamine + H2O => AMP C10H12N5O7P + L-Glutamate + H+ + NAD+ + Diphosphate  (cytosol)

2. THD1_f
   NAD+ + NADPH => NADH + NADP+  (cytosol)

3. THD1_b
   NADH + NADP+ => NAD+ + NADPH  (cytosol)